2-Oxocarboxylic acid metabolism - Cronobacter universalis
KEGG pathway cui01210
Organism: Cronobacter universalis (Prokaryotes > Bacteria > Enterobacteria > Cronobacter)
Derived from the reference map by orthology, which does not show that the pathway is active here.
Only part of this genome's gene assignments is listed here.
Class: Pathway map

2-Oxocarboxylic acids, also called 2-oxo acids and alpha-keto acids, are the most elementary set of metabolites that includes pyruvate (2-oxopropanoate), 2-oxobutanoate, oxaloacetate (2-oxosuccinate) and 2-oxoglutarate. This diagram illustrates the architecture of chain extension and modification reaction modules for 2-oxocarboxylic acids. The chain extension module RM001 is a tricarboxylic pathway where acetyl-CoA derived carbon is used to extend the chain length by one. The chain modification modules RM002 (including RM032) and RM033, together with a reductive amination step (RC00006 or RC00036), generate basic and branched-chain amino acids, respectively. The modification module RM030 is used in the biosynthesis of glucosinolates, a class of plant secondary metabolites, for conversion to oxime followed by addition of thio-glucose moiety. Furthermore, the chain extension from 2-oxoadipate to 2-oxosuberate is followed by coenzyme B biosynthesis in methonogenic archaea.

Valine/isoleucine biosynthesis, pyruvate => valine / 2-oxobutanoate => isoleucine (module M00019, complete in this genome):
Step 1: Pyruvate => (S)-2-Acetolactate. (S)-2-Acetolactate + CO2 <=> 2 Pyruvate (R00226, EC 2.2.1.6). Catalysed by acetolactate synthase I/II/III large subunit: AFK65_00845, AFK65_03530, AFK65_14050; acetolactate synthase I/III small subunit: ilvH (AFK65_03535); acetolactate synthase II small subunit: ilvM (AFK65_00850).
Step 2: (S)-2-Acetolactate <=> 3-Hydroxy-3-methyl-2-oxobutanoic acid (R05071, EC 1.1.1.86). Catalysed by ketol-acid reductoisomerase: AFK65_00875.
Step 3: 3-Hydroxy-3-methyl-2-oxobutanoic acid => (R)-2,3-Dihydroxy-3-methylbutanoate. (R)-2,3-Dihydroxy-3-methylbutanoate + NADP+ <=> 3-Hydroxy-3-methyl-2-oxobutanoic acid + NADPH + H+ (R04440, EC 1.1.1.86). Catalysed by ketol-acid reductoisomerase: AFK65_00875.
Alternative to steps 2-3: (S)-2-Acetolactate => (R)-2,3-Dihydroxy-3-methylbutanoate. (R)-2,3-Dihydroxy-3-methylbutanoate + NADP+ <=> (S)-2-Acetolactate + NADPH + H+ (R04439, EC 1.1.1.86). Catalysed by ketol-acid reductoisomerase: AFK65_00875.
Step 4: (R)-2,3-Dihydroxy-3-methylbutanoate => 3-Methyl-2-oxobutanoic acid. (R)-2,3-Dihydroxy-3-methylbutanoate <=> 3-Methyl-2-oxobutanoic acid + H2O (R04441, EC 4.2.1.9). Catalysed by dihydroxy-acid dehydratase: AFK65_00860.
Step 5: 3-Methyl-2-oxobutanoic acid <=> L-Valine. L-Valine + 2-Oxoglutarate <=> 3-Methyl-2-oxobutanoic acid + L-Glutamate (R01214, EC 2.6.1.42). Catalysed by branched-chain amino acid aminotransferase: AFK65_00855.
Step 6: New starting compound: 2-Oxobutanoate => (S)-2-Aceto-2-hydroxybutanoate. Pyruvate + 2-Oxobutanoate <=> (S)-2-Aceto-2-hydroxybutanoate + CO2 (R08648, EC 2.2.1.6). Catalysed by acetolactate synthase I/II/III large subunit: AFK65_00845, AFK65_03530, AFK65_14050; acetolactate synthase I/III small subunit: ilvH; acetolactate synthase II small subunit: ilvM.
Step 7: (S)-2-Aceto-2-hydroxybutanoate <=> (R)-3-Hydroxy-3-methyl-2-oxopentanoate (R05069, EC 1.1.1.86). Catalysed by ketol-acid reductoisomerase: AFK65_00875.
Step 8: (R)-3-Hydroxy-3-methyl-2-oxopentanoate => (R)-2,3-Dihydroxy-3-methylpentanoate. (R)-2,3-Dihydroxy-3-methylpentanoate + NADP+ <=> (R)-3-Hydroxy-3-methyl-2-oxopentanoate + NADPH + H+ (R05068, EC 1.1.1.86). Catalysed by ketol-acid reductoisomerase: AFK65_00875.
Step 9: (R)-2,3-Dihydroxy-3-methylpentanoate => (S)-3-Methyl-2-oxopentanoic acid. (R)-2,3-Dihydroxy-3-methylpentanoate <=> (S)-3-Methyl-2-oxopentanoic acid + H2O (R05070, EC 4.2.1.9). Catalysed by dihydroxy-acid dehydratase: AFK65_00860.
Step 10: (S)-3-Methyl-2-oxopentanoic acid <=> L-Isoleucine. L-Isoleucine + 2-Oxoglutarate <=> (S)-3-Methyl-2-oxopentanoic acid + L-Glutamate (R02199, EC 2.6.1.42). Catalysed by branched-chain amino acid aminotransferase: AFK65_00855.

Citrate cycle, first carbon oxidation, oxaloacetate => 2-oxoglutarate (module M00010, complete in this genome):
Step 1: Oxaloacetate + Acetyl-CoA => Citrate. Citrate + CoA <=> Acetyl-CoA + H2O + Oxaloacetate (R00351, EC 2.3.3.1). Catalysed by citrate synthase: gltA (AFK65_06090).
Step 2: Citrate => Isocitrate. Citrate <=> cis-Aconitate + H2O (R01325, EC 4.2.1.3). Catalysed by aconitate hydratase: AFK65_11055; aconitate hydratase 2 / 2-methylisocitrate dehydratase: AFK65_03735. Then: Isocitrate <=> cis-Aconitate + H2O (R01900, EC 4.2.1.3). Catalysed by aconitate hydratase: AFK65_11055; aconitate hydratase 2 / 2-methylisocitrate dehydratase: AFK65_03735. Alternatively: Citrate <=> Isocitrate (R01324, EC 4.2.1.3). Catalysed by aconitate hydratase: AFK65_11055; aconitate hydratase 2 / 2-methylisocitrate dehydratase: AFK65_03735.
Step 3: Isocitrate => 2-Oxoglutarate. Isocitrate + NADP+ <=> Oxalosuccinate + NADPH + H+ (R01899, EC 1.1.1.42). Catalysed by isocitrate dehydrogenase: AFK65_07930. Then: Oxalosuccinate <=> 2-Oxoglutarate + CO2 (R00268, EC 1.1.1.42). Catalysed by isocitrate dehydrogenase: AFK65_07930. Alternatively: Isocitrate + NADP+ <=> 2-Oxoglutarate + CO2 + NADPH + H+ (R00267, EC 1.1.1.42). Catalysed by isocitrate dehydrogenase: AFK65_07930.

Ornithine biosynthesis, glutamate => ornithine (module M00028, complete in this genome):
Step 1: L-Glutamate => N-Acetyl-L-glutamate. Acetyl-CoA + L-Glutamate <=> CoA + N-Acetyl-L-glutamate (R00259, EC 2.3.1.1). Catalysed by amino-acid N-acetyltransferase: AFK65_15655.
Step 2: N-Acetyl-L-glutamate => N-Acetyl-L-glutamate 5-phosphate. ATP + N-Acetyl-L-glutamate <=> ADP + N-Acetyl-L-glutamate 5-phosphate (R02649, EC 2.7.2.8). Catalysed by acetylglutamate kinase: AFK65_00745.
Step 3: N-Acetyl-L-glutamate 5-phosphate => N-Acetyl-L-glutamate 5-semialdehyde. N-Acetyl-L-glutamate 5-semialdehyde + Orthophosphate + NADP+ <=> N-Acetyl-L-glutamate 5-phosphate + NADPH + H+ (R03443, EC 1.2.1.38). Catalysed by N-acetyl-gamma-glutamyl-phosphate reductase: AFK65_00740.
Step 4: N-Acetyl-L-glutamate 5-semialdehyde => N-Acetylornithine. N-Acetylornithine + 2-Oxoglutarate <=> N-Acetyl-L-glutamate 5-semialdehyde + L-Glutamate (R02283, EC 2.6.1.11). Catalysed by acetylornithine/N-succinyldiaminopimelate aminotransferase: argD (AFK65_18160).
Step 5: N-Acetylornithine => L-Ornithine. N-Acetylornithine + H2O <=> Acetate + L-Ornithine (R00669, EC 3.5.1.16). Catalysed by acetylornithine deacetylase: AFK65_00735.

Leucine biosynthesis, 2-oxoisovalerate => 2-oxoisocaproate (module M00432, complete in this genome):
Step 1: 3-Methyl-2-oxobutanoic acid + Acetyl-CoA => alpha-Isopropylmalate. alpha-Isopropylmalate + CoA <=> Acetyl-CoA + 3-Methyl-2-oxobutanoic acid + H2O (R01213, EC 2.3.3.13). Catalysed by 2-isopropylmalate synthase: AFK65_03520.
Step 2: alpha-Isopropylmalate => (2R,3S)-3-Isopropylmalate. alpha-Isopropylmalate <=> 2-Isopropylmaleate + H2O (R03968, EC 4.2.1.33). Catalysed by 3-isopropylmalate/(R)-2-methylmalate dehydratase large subunit: AFK65_03510; 3-isopropylmalate/(R)-2-methylmalate dehydratase small subunit: leuD (AFK65_03505). Then: (2R,3S)-3-Isopropylmalate <=> 2-Isopropylmaleate + H2O (R04001, EC 4.2.1.33). Catalysed by 3-isopropylmalate/(R)-2-methylmalate dehydratase large subunit: AFK65_03510; 3-isopropylmalate/(R)-2-methylmalate dehydratase small subunit: leuD.
Step 3: (2R,3S)-3-Isopropylmalate => 4-Methyl-2-oxopentanoate. (2R,3S)-3-Isopropylmalate + NAD+ <=> (2S)-2-Isopropyl-3-oxosuccinate + NADH + H+ (R04426, EC 1.1.1.85). Catalysed by 3-isopropylmalate dehydrogenase: AFK65_03515. Then: 4-Methyl-2-oxopentanoate + CO2 <=> (2S)-2-Isopropyl-3-oxosuccinate (R01652). Non-enzymatic.

Pyruvate oxidation, pyruvate => acetyl-CoA (module M00307, complete in this genome):
Step 1: Pyruvate + Thiamin diphosphate => 2-(alpha-Hydroxyethyl)thiamine diphosphate. Pyruvate + Thiamin diphosphate <=> 2-(alpha-Hydroxyethyl)thiamine diphosphate + CO2 (R00014, EC 1.2.4.1, 2.2.1.6). Catalysed by pyruvate dehydrogenase E1 component: aceE (AFK65_03710); acetolactate synthase I/II/III large subunit: AFK65_00845, AFK65_03530, AFK65_14050; acetolactate synthase I/III small subunit: ilvH; acetolactate synthase II small subunit: ilvM.
Step 2: 2-(alpha-Hydroxyethyl)thiamine diphosphate + Enzyme N6-(lipoyl)lysine <=> [Dihydrolipoyllysine-residue acetyltransferase] S-acetyldihydrolipoyllysine + Thiamin diphosphate (R03270, EC 1.2.4.1). Catalysed by pyruvate dehydrogenase E1 component: aceE.
Step 3: [Dihydrolipoyllysine-residue acetyltransferase] S-acetyldihydrolipoyllysine => Acetyl-CoA + Enzyme N6-(dihydrolipoyl)lysine. Acetyl-CoA + Enzyme N6-(dihydrolipoyl)lysine <=> CoA + [Dihydrolipoyllysine-residue acetyltransferase] S-acetyldihydrolipoyllysine (R02569, EC 2.3.1.12). Catalysed by pyruvate dehydrogenase E2 component (dihydrolipoyllysine-residue acetyltransferase): aceF (AFK65_03715).
Alternative to steps 1-3: Pyruvate => Acetyl-CoA. Pyruvate + CoA + NAD+ <=> Acetyl-CoA + CO2 + NADH + H+ (R00209, EC 1.2.1.104). Catalysed by pyruvate dehydrogenase E1 component: aceE; dihydrolipoyl dehydrogenase: AFK65_03720; pyruvate dehydrogenase E2 component (dihydrolipoyllysine-residue acetyltransferase): aceF. Alternatively: 2 Reduced ferredoxin + Acetyl-CoA + CO2 + 2 H+ <=> 2 Oxidized ferredoxin + Pyruvate + CoA (R01196, EC 1.2.7.1). Catalysed by pyruvate-ferredoxin/flavodoxin oxidoreductase: AFK65_10735. Alternatively: Pyruvate + CoA + Oxidized flavodoxin <=> Acetyl-CoA + CO2 + Reduced flavodoxin (R10866, EC 1.2.8.1). Catalysed by pyruvate-ferredoxin/flavodoxin oxidoreductase: AFK65_10735.
Step 4: Enzyme N6-(dihydrolipoyl)lysine => Enzyme N6-(lipoyl)lysine. Enzyme N6-(dihydrolipoyl)lysine + NAD+ <=> Enzyme N6-(lipoyl)lysine + NADH + H+ (R07618, EC 1.8.1.4). Catalysed by dihydrolipoyl dehydrogenase: AFK65_03720.

Isoleucine biosynthesis, pyruvate => 2-oxobutanoate (module M00535, partly present):
Step 1: Pyruvate => (R)-2-Methylmalate. Reaction R07399.
Step 2: (R)-2-Methylmalate => 2-Methylmaleate. (R)-2-Methylmalate <=> 2-Methylmaleate + H2O (R03896, EC 4.2.1.35). Catalysed by 3-isopropylmalate/(R)-2-methylmalate dehydratase large subunit: AFK65_03510; 3-isopropylmalate/(R)-2-methylmalate dehydratase small subunit: leuD.
Step 3: 2-Methylmaleate => D-erythro-3-Methylmalate. 2-Methylmaleate + H2O <=> D-erythro-3-Methylmalate (R03898, EC 4.2.1.35). Catalysed by 3-isopropylmalate/(R)-2-methylmalate dehydratase large subunit: AFK65_03510; 3-isopropylmalate/(R)-2-methylmalate dehydratase small subunit: leuD.
Step 4: D-erythro-3-Methylmalate => 2-Oxobutanoate. 2-Oxobutanoate + CO2 + NADH + H+ <=> D-erythro-3-Methylmalate + NAD+ (R00994, EC 1.1.1.85). Catalysed by 3-isopropylmalate dehydrogenase: AFK65_03515.

Further reactions:
L-Aspartate => 4-Phospho-L-aspartate. ATP + L-Aspartate <=> ADP + 4-Phospho-L-aspartate (R00480, EC 2.7.2.4). Catalysed by aspartate kinase: AFK65_17710.
4-Phospho-L-aspartate => L-Aspartate 4-semialdehyde. L-Aspartate 4-semialdehyde + Orthophosphate + NADP+ <=> 4-Phospho-L-aspartate + NADPH + H+ (R02291, EC 1.2.1.11). Catalysed by aspartate-semialdehyde dehydrogenase: AFK65_18460.
2-Oxoglutarate <=> L-Glutamate. L-Alanine + 2-Oxoglutarate <=> Pyruvate + L-Glutamate (R00258, EC 2.6.1.2). Catalysed by alanine-synthesizing transaminase: AFK65_13715.
Links 2-Oxoglutarate + L-Phenylalanine and L-Glutamate + Phenylpyruvate. L-Phenylalanine + 2-Oxoglutarate <=> Phenylpyruvate + L-Glutamate (R00694, EC 2.6.1.1). Catalysed by aspartate aminotransferase: AFK65_07095.
Links 2-Oxoglutarate + L-Tyrosine and L-Glutamate + 3-(4-Hydroxyphenyl)pyruvate. L-Tyrosine + 2-Oxoglutarate <=> 3-(4-Hydroxyphenyl)pyruvate + L-Glutamate (R00734, EC 2.6.1.1). Catalysed by aspartate aminotransferase: AFK65_07095.
2-Oxoglutarate => Succinyl-CoA. 2-Oxoglutarate + CoA + NAD+ <=> Succinyl-CoA + CO2 + NADH + H+ (R08549, EC 1.2.1.105). Catalysed by 2-oxoglutarate dehydrogenase E1 component: AFK65_06115; dihydrolipoyl dehydrogenase: AFK65_03720; 2-oxoglutarate dehydrogenase E2 component (dihydrolipoamide succinyltransferase): AFK65_06120.
2-Oxoadipate => Glutaryl-CoA. 2-Oxoadipate + CoA + NAD+ <=> Glutaryl-CoA + CO2 + NADH + H+ (R01933, EC 1.2.1.-). Catalysed by dihydrolipoyl dehydrogenase: AFK65_03720; 2-oxoglutarate dehydrogenase E2 component (dihydrolipoamide succinyltransferase): AFK65_06120.
(S)-2-Acetolactate => (R)-Acetoin. (S)-2-Acetolactate <=> (R)-Acetoin + CO2 (R02948, EC 4.1.1.5). Catalysed by acetolactate decarboxylase: AFK65_14055.
3-Methyl-2-oxobutanoic acid => 2-Methylpropanoyl-CoA. 3-Methyl-2-oxobutanoic acid + CoA + NAD+ <=> 2-Methylpropanoyl-CoA + CO2 + NADH + H+ (R01210, EC 1.2.1.25). Catalysed by dihydrolipoyl dehydrogenase: AFK65_03720.
2-Oxobutanoate <=> (S)-2-Aminobutanoate. (S)-2-Aminobutanoate + 2-Oxoglutarate <=> 2-Oxobutanoate + L-Glutamate (R10991, EC 2.6.1.42). Catalysed by branched-chain amino acid aminotransferase: AFK65_00855.
(S)-3-Methyl-2-oxopentanoic acid => (S)-2-Methylbutanoyl-CoA. (S)-3-Methyl-2-oxopentanoic acid + CoA + NAD+ <=> (S)-2-Methylbutanoyl-CoA + CO2 + NADH + H+ (R03171, EC 1.2.1.25). Catalysed by dihydrolipoyl dehydrogenase: AFK65_03720.
Oxaloacetate <=> L-Aspartate. L-Aspartate + 2-Oxoglutarate <=> Oxaloacetate + L-Glutamate (R00355, EC 2.6.1.1). Catalysed by aspartate aminotransferase: AFK65_07095.
alpha-Isopropylmalate => (2R,3S)-3-Isopropylmalate. (2R,3S)-3-Isopropylmalate <=> alpha-Isopropylmalate (R10170, EC 4.2.1.33). Catalysed by 3-isopropylmalate/(R)-2-methylmalate dehydratase large subunit: AFK65_03510; 3-isopropylmalate/(R)-2-methylmalate dehydratase small subunit: leuD.
(2R,3S)-3-Isopropylmalate => 4-Methyl-2-oxopentanoate. (2R,3S)-3-Isopropylmalate + NAD+ <=> 4-Methyl-2-oxopentanoate + CO2 + NADH + H+ (R10052, EC 1.1.1.85). Catalysed by 3-isopropylmalate dehydrogenase: AFK65_03515.
4-Methyl-2-oxopentanoate <=> L-Leucine. L-Leucine + 2-Oxoglutarate <=> 4-Methyl-2-oxopentanoate + L-Glutamate (R01090, EC 2.6.1.42). Catalysed by branched-chain amino acid aminotransferase: AFK65_00855.
4-Methyl-2-oxopentanoate => 3-Methylbutanoyl-CoA. 4-Methyl-2-oxopentanoate + CoA + NAD+ <=> 3-Methylbutanoyl-CoA + CO2 + NADH + H+ (R01651, EC 1.2.1.25). Catalysed by dihydrolipoyl dehydrogenase: AFK65_03720.
2-(2'-Methylthio)ethylmalic acid <=> 3-(2'-Methylthio)ethylmalic acid (R08620, EC 4.2.1.170). Catalysed by 3-isopropylmalate/(R)-2-methylmalate dehydratase large subunit: AFK65_03510.
Links 2-Oxo-5-methylthiopentanoic acid and Homomethionine. 2-Oxo-5-methylthiopentanoic acid + L-Amino acid <=> Homomethionine + 2-Oxo acid (R08622, EC 2.6.1.-). Catalysed by branched-chain amino acid aminotransferase: AFK65_00855.
2-(3'-Methylthio)propylmalic acid <=> 3-(3'-Methylthio)propylmalic acid (R08624, EC 4.2.1.170). Catalysed by 3-isopropylmalate/(R)-2-methylmalate dehydratase large subunit: AFK65_03510.
Links 2-Oxo-6-methylthiohexanoic acid and Dihomomethionine. 2-Oxo-6-methylthiohexanoic acid + L-Amino acid <=> Dihomomethionine + 2-Oxo acid (R08626, EC 2.6.1.-). Catalysed by branched-chain amino acid aminotransferase: AFK65_00855.
2-(4'-Methylthio)butylmalic acid <=> 3-(4'-Methylthio)butylmalic acid (R08628, EC 4.2.1.170). Catalysed by 3-isopropylmalate/(R)-2-methylmalate dehydratase large subunit: AFK65_03510.
2-(5'-Methylthio)pentylmalic acid <=> 3-(5'-Methylthio)pentylmalic acid (R08634, EC 4.2.1.170). Catalysed by 3-isopropylmalate/(R)-2-methylmalate dehydratase large subunit: AFK65_03510.
2-(6'-Methylthio)hexylmalic acid <=> 3-(6'-Methylthio)hexylmalic acid (R08641, EC 4.2.1.170). Catalysed by 3-isopropylmalate/(R)-2-methylmalate dehydratase large subunit: AFK65_03510.
2-(7'-Methylthio)heptylmalic acid <=> 3-(7'-Methylthio)heptylmalic acid (R08645, EC 4.2.1.170). Catalysed by 3-isopropylmalate/(R)-2-methylmalate dehydratase large subunit: AFK65_03510.

Modules complete in this genome:
Valine/isoleucine biosynthesis, pyruvate => valine / 2-oxobutanoate => isoleucine (M00019)
Ornithine biosynthesis, glutamate => ornithine (M00028)
Citrate cycle, first carbon oxidation, oxaloacetate => 2-oxoglutarate (M00010)
Citrate cycle, second carbon oxidation, 2-oxoglutarate => oxaloacetate (M00011)
Leucine biosynthesis, 2-oxoisovalerate => 2-oxoisocaproate (M00432)
Pyruvate oxidation, pyruvate => acetyl-CoA (M00307)

Related pathways:
Citrate cycle (TCA cycle); Arginine biosynthesis; Alanine, aspartate and glutamate metabolism; Glycine, serine and threonine metabolism; Cysteine and methionine metabolism; Valine, leucine and isoleucine biosynthesis; Lysine biosynthesis; Lysine degradation; Pyruvate metabolism; Propanoate metabolism; Methane metabolism
